Murein Recycling in an organism or community that the file does not name
Subsystem of 638 (emmaatlls/git_repository_emma), a genome-scale metabolic model of an organism or community that the file does not name. It holds 28 reactions and 10 genes.
The model file names no subsystems; reactions are grouped by the subsystem or pathway that their identifiers have in BiGG, VMH, KEGG or MetaCyc, so a group may be only a fragment of its pathway.

- L-alanine-L-glutamate + H2O -> L-Alanine + L-Glutamate in the cytosol. L-alanyl-gamma-L-glutamate peptidase (EC 3.4.13.18), encoded by PIEJJB_00664. Rhea 29335, 29336; MetaNetX MNXR101011.
- H2O + Two disacharide linked murein units, pentapeptide crosslinked tetrapeptide (A2pm->D-ala) (middle of chain) -> Two linked disacharide pentapeptide and tetrapeptide murein units (uncrosslinked, middle of chain) in the periplasm. Murein D,D-endopeptidase (murein5px4p) (periplasm), encoded by PIEJJB_01229 or PIEJJB_01458 or PIEJJB_03297. MetaNetX MNXR101436.
- H2O + Three disacharide linked murein units (tetrapeptide crosslinked tetrapeptide (A2pm->D-ala) & tetrapeptide corsslinked tetrapeptide (A2pm->D-ala)) (middle of chain) -> Three disacharide linked murein units (tetrapeptide crosslinked tetrapeptide (A2pm->D-ala), one uncrosslinked tetrapaptide) (middle of chain) in the periplasm. Murein D,D-endopeptidase (murein4px4px4p) (periplasm), encoded by PIEJJB_01229 or PIEJJB_01458 or PIEJJB_03297. MetaNetX MNXR143211.
- Three disacharide linked murein units (tetrapeptide crosslinked tetrapeptide (A2pm->D-ala), one uncrosslinked tetrapaptide) (middle of chain) -> N-Acetyl-D-glucosamine(anhydrous)N-Acetylmuramyl-tetrapeptide + Two disacharide linked murein units, tetrapeptide corsslinked tetrapeptide (A2pm->D-ala) (middle of chain) in the periplasm. Murein lytic transglycosylase (murein4px4p4p) (periplasm), no gene assigned. MetaNetX MNXR143248.
- N-Acetyl-D-glucosamine(anhydrous)N-Acetylmuramyl-tetrapeptide + H2O -> L-alanine-D-glutamate-meso-2,6-diaminoheptanedioate-D-alanine + N-Acetyl-D-glucosamine(anhydrous)N-Acetylmuramic acid in the periplasm. N-Acetyl-D-glucosamine(anhydrous)N-Acetylmuramyl-tetrapeptide amidase (periplasm), encoded by PIEJJB_01522. MetaNetX MNXR95546.
- L-alanine-D-glutamate-meso-2,6-diaminoheptanedioate-D-alanine + H2O -> L-alanine-D-glutamate-meso-2,6-diaminoheptanedioate + D-Alanine in the periplasm. Tetrapeptide L,D-carboxypeptidase (periplasm), encoded by PIEJJB_01229. MetaNetX MNXR95049.
- L-alanine-D-glutamate-meso-2,6-diaminoheptanedioate [periplasm] + ATP [cytosol] + H2O [cytosol] -> L-alanine-D-glutamate-meso-2,6-diaminoheptanedioate [cytosol] + ADP [cytosol] + H+ [cytosol] + Phosphate [cytosol]. Tripeptide (LalaDgluMdap) transport via ABC system (periplasm), encoded by PIEJJB_00143 or PIEJJB_00560 or PIEJJB_01164 or (PIEJJB_00143 and PIEJJB_01064). MetaNetX MNXR94970.
- L-alanine-D-glutamate-meso-2,6-diaminoheptanedioate + ATP + UDP-N-acetylmuramate -> ADP + H+ + Phosphate + UDP-N-acetylmuramoyl-L-alanyl-D-gamma-glutamyl-meso-2,6-diaminopimelate in the cytosol. UDP-N-acetylmuramate:L-alanyl-gamma-D-glutamyl-meso-diaminopimelate ligase, no gene assigned. MetaNetX MNXR143440.
- L-alanine-D-glutamate-meso-2,6-diaminoheptanedioate-D-alanine [periplasm] + ATP [cytosol] + H2O [cytosol] -> L-alanine-D-glutamate-meso-2,6-diaminoheptanedioate-D-alanine [cytosol] + ADP [cytosol] + H+ [cytosol] + Phosphate [cytosol]. Tetrapeptide (LalaDgluMdapDala) transport via ABC system (periplasm), encoded by PIEJJB_00143 or PIEJJB_00560 or PIEJJB_01164 or (PIEJJB_00143 and PIEJJB_01064). MetaNetX MNXR95050.
- L-alanine-D-glutamate-meso-2,6-diaminoheptanedioate-D-alanine + ATP + UDP-N-acetylmuramate -> ADP + H+ + Phosphate + UDP-N-acetylmuramoyl-L-alanyl-D-gamma-glutamyl-meso-2,6-diaminopimelate-D-alanine in the cytosol. UDP-N-acetylmuramate:L-alanyl-gamma-D-glutamyl-meso-diaminopimelate-D-alanine ligase, no gene assigned. MetaNetX MNXR143441.
- H2O + UDP-N-acetylmuramoyl-L-alanyl-D-gamma-glutamyl-meso-2,6-diaminopimelate-D-alanine -> D-Alanine + UDP-N-acetylmuramoyl-L-alanyl-D-gamma-glutamyl-meso-2,6-diaminopimelate in the cytosol. UDP-N-acetylmuramoyl-L-alanyl-D-gamma-glutamyl-meso-2,6-diaminopimelate-D-alanine L,D-carboxypeptidase, no gene assigned. MetaNetX MNXR105116.
- N-Acetyl-D-glucosamine(anhydrous)N-Acetylmuramyl-tetrapeptide + H2O -> D-Alanine + N-Acetyl-D-glucosamine(anhydrous)N-Acetylmuramyl-tripeptide in the periplasm. N-Acetyl-D-glucosamine(anhydrous)N-Acetylmuramyl-tetrapeptide L,D-carboxypeptidase (periplasmic), encoded by PIEJJB_01229. MetaNetX MNXR95547.
- N-Acetyl-D-glucosamine(anhydrous)N-Acetylmuramyl-tripeptide + H2O -> L-alanine-D-glutamate-meso-2,6-diaminoheptanedioate + N-Acetyl-D-glucosamine(anhydrous)N-Acetylmuramic acid in the periplasm. N-Acetyl-D-glucosamine(anhydrous)N-Acetylmuramyl-tripeptide amidase (periplasm), encoded by PIEJJB_01522. MetaNetX MNXR95543.
- N-Acetyl-D-glucosamine(anhydrous)N-Acetylmuramyl-tripeptide [periplasm] + H+ [periplasm] -> N-Acetyl-D-glucosamine(anhydrous)N-Acetylmuramyl-tripeptide [cytosol] + H+ [cytosol]. GlcNAc-anhMurNAc tripeptide transport in via proton symport (periplasm), no gene assigned. MetaNetX MNXR95545.
- N-Acetyl-D-glucosamine(anhydrous)N-Acetylmuramyl-tripeptide + H2O -> L-alanine-D-glutamate-meso-2,6-diaminoheptanedioate + N-Acetyl-D-glucosamine(anhydrous)N-Acetylmuramic acid in the cytosol. N-Acetyl-D-glucosamine(anhydrous)N-Acetylmuramyl-tripeptide amidase, encoded by PIEJJB_01522. MetaNetX MNXR95543.
- N-Acetyl-D-glucosamine(anhydrous)N-Acetylmuramic acid + H2O -> N-Acetyl-D-glucosamine + 1,6-anhydrous-N-Acetylmuramate in the cytosol. N-Acetyl-D-glucosamine(anhydrous)N-Acetylmuramyl beta -1,4-N-acetylglucosaminidase, no gene assigned. MetaNetX MNXR95550.
- N-Acetyl-D-glucosamine + ATP -> N-Acetyl-D-glucosamine 6-phosphate + ADP + H+ in the cytosol. N-acetylglucosamine kinase (EC 2.7.1.59), no gene assigned. Rhea 17417, 17418; KEGG R01201; MetaNetX MNXR95249.
- 1,6-anhydrous-N-Acetylmuramate + ATP + H2O -> N-acetylmuramate 6-phosphate + ADP + H+ in the cytosol. 1,6-anhydrous-N-Acetylmuramate kinase, no gene assigned. MetaNetX MNXR95840.
- N-Acetyl-D-glucosamine(anhydrous)N-Acetylmuramyl-tripeptide + H2O -> N-Acetyl-D-glucosamine + 1,6-anhydrous-N-Acetylmuramyl-tripeptide in the cytosol. N-Acetyl-D-glucosamine(anhydrous)N-Acetylmuramyl-tripeptide beta -1,4-N-acetylglucosaminidase, no gene assigned. MetaNetX MNXR95544.
- 1,6-anhydrous-N-Acetylmuramyl-tripeptide + H2O -> L-alanine-D-glutamate-meso-2,6-diaminoheptanedioate + 1,6-anhydrous-N-Acetylmuramate in the cytosol. Anhydrous-N-Acetylmuramyl-tripeptide amidase, encoded by PIEJJB_01522. MetaNetX MNXR95792.
- N-Acetyl-D-glucosamine(anhydrous)N-Acetylmuramyl-tetrapeptide [periplasm] + H+ [periplasm] -> N-Acetyl-D-glucosamine(anhydrous)N-Acetylmuramyl-tetrapeptide [cytosol] + H+ [cytosol]. GlcNAc-anhMurNAc tetrapeptide transport in via proton symport (periplasm), no gene assigned. MetaNetX MNXR95549.
- N-Acetyl-D-glucosamine(anhydrous)N-Acetylmuramyl-tetrapeptide + H2O -> L-alanine-D-glutamate-meso-2,6-diaminoheptanedioate-D-alanine + N-Acetyl-D-glucosamine(anhydrous)N-Acetylmuramic acid in the cytosol. N-Acetyl-D-glucosamine(anhydrous)N-Acetylmuramyl-tetrapeptide amidase, encoded by PIEJJB_01522. MetaNetX MNXR95546.
- N-Acetyl-D-glucosamine(anhydrous)N-Acetylmuramyl-tetrapeptide + H2O -> N-Acetyl-D-glucosamine + 1,6-anhydrous-N-Acetylmuramyl-tetrapeptide in the cytosol. N-Acetyl-D-glucosamine(anhydrous)N-Acetylmuramyl-tetrapeptide beta -1,4-N-acetylglucosaminidase, no gene assigned. MetaNetX MNXR95548.
- 1,6-anhydrous-N-Acetylmuramyl-tetrapeptide + H2O -> L-alanine-D-glutamate-meso-2,6-diaminoheptanedioate-D-alanine + 1,6-anhydrous-N-Acetylmuramate in the cytosol. Anhydrous-N-Acetylmuramyl-tetrapeptide amidase, encoded by PIEJJB_01522. MetaNetX MNXR95793.
- H2O + Two disacharide linked murein units, tetrapeptide corsslinked tetrapeptide (A2pm->D-ala) (middle of chain) -> Two linked disacharide tetrapeptide murein units (uncrosslinked, middle of chain) in the periplasm. Murein D,D-endopeptidase (murein4px4p) (periplasm), encoded by PIEJJB_01229 or PIEJJB_01458 or PIEJJB_03297. MetaNetX MNXR143210.
- Two linked disacharide tetrapeptide murein units (uncrosslinked, middle of chain) -> 2 N-Acetyl-D-glucosamine(anhydrous)N-Acetylmuramyl-tetrapeptide in the periplasm. Murein lytic transglycosylase (murein4p4p) (periplasm), no gene assigned. MetaNetX MNXR143245.
- H2O + Two disacharide linked murein units, pentapeptide corsslinked tripeptide (A2pm->A2pm) (middle of chain) -> Two linked disacharide pentapeptide and tripeptide murein units (uncrosslinked, middle of chain) in the periplasm. Murein L,D-endopeptidase (murein5px3p) (periplasm), encoded by PIEJJB_03501. MetaNetX MNXR143243.
- Two linked disacharide tetrapeptide and tripeptide murein units (uncrosslinked, middle of chain) -> N-Acetyl-D-glucosamine(anhydrous)N-Acetylmuramyl-tripeptide + N-Acetyl-D-glucosamine(anhydrous)N-Acetylmuramyl-tetrapeptide in the periplasm. Murein lytic transglycosylase (murein4p3p) (periplasm), no gene assigned. MetaNetX MNXR143246.